Histidine metabolism in Saccharomyces cerevisiae S288C
Subsystem of The Consensus Genome-Scale Metabolic Model of Yeast (hongzhonglu/digital_cell_course), a genome-scale metabolic model of Saccharomyces cerevisiae S288C. It holds 11 reactions and 8 genes.

1. ATP phosphoribosyltransferase, EC 2.4.2.17
   ATP + PRPP → 5-phosphoribosyl-ATP + diphosphate  (cytoplasm)
   Genes: HIS1 [YER055C]

2. phosphoribosyl-ATP pyrophosphatase, EC 1.1.1.23, 3.5.4.19, 3.6.1.31
   5-phosphoribosyl-ATP + H2O → 1-(5-phosphoribosyl)-5'-AMP + diphosphate + H+  (cytoplasm)
   Genes: HIS4 [YCL030C]

3. phosphoribosyl-AMP cyclohydrolase, EC 1.1.1.23, 3.5.4.19, 3.6.1.31
   1-(5-phosphoribosyl)-5'-AMP + H2O → 1-(5-phospho-D-ribosyl)-5-[(5-phospho-D-ribosylamino)methylideneamino]imidazole-4-carboxamide  (cytoplasm)
   Genes: HIS4 [YCL030C]
   Evidence: PMID 7049842

4. 1-(5-phosphoribosyl)-5-[(5-phosphoribosylamino)methylideneamino)imidazole-4-carboxamide isomerase, EC 5.3.1.16
   1-(5-phospho-D-ribosyl)-5-[(5-phospho-D-ribosylamino)methylideneamino]imidazole-4-carboxamide → 5-[(5-phospho-1-deoxy-D-ribulos-1-ylamino)methylideneamino]-1-(5-phospho-D-ribosyl)imidazole-4-carboxamide  (cytoplasm)
   Genes: HIS6 [YIL020C]

5. Imidazole-glycerol-3-phosphate synthase, EC 2.4.2.-, 4.1.3.-
   5-[(5-phospho-1-deoxy-D-ribulos-1-ylamino)methylideneamino]-1-(5-phospho-D-ribosyl)imidazole-4-carboxamide + L-glutamine → AICAR + D-erythro-1-(imidazol-4-yl)glycerol 3-phosphate + H+ + L-glutamate  (cytoplasm)
   Genes: HIS7 [YBR248C]

6. imidazoleglycerol-phosphate dehydratase, EC 4.2.1.19
   D-erythro-1-(imidazol-4-yl)glycerol 3-phosphate → 3-(imidazol-4-yl)-2-oxopropyl dihydrogen phosphate + H2O  (cytoplasm)
   Genes: HIS3 [YOR202W]

7. histidinol-phosphate transaminase, EC 2.6.1.9
   3-(imidazol-4-yl)-2-oxopropyl dihydrogen phosphate + L-glutamate → 2-oxoglutarate + L-histidinol phosphate  (cytoplasm)
   Genes: HIS5 [YIL116W]

8. histidinol-phosphatase, EC 3.1.3.15
   H2O + L-histidinol phosphate → L-histidinol + phosphate  (cytoplasm)
   Genes: HIS2 [YFR025C]

9. histidinol dehydrogenase, EC 1.1.1.23, 3.5.4.19, 3.6.1.31
   H2O + L-histidinol + 2 NAD → 3 H+ + L-histidine + 2 NADH  (cytoplasm)
   Genes: HIS4 [YCL030C]

10. raffinose invertase
   H2O + raffinose → D-fructose + melibiose  (extracellular)
   Evidence: PMID 4967422
   Note: model.S(612,2007) curated (PR #222)

11. Imidazole acetaldehyde:NAD+ oxidoreductase, EC 1.2.1.3
   H2O + NAD + Imidazole-4-acetaldehyde ⇌ 2 H+ + NADH + Imidazole-4-acetate  (cytoplasm)
   Genes: HFD1 [YMR110C]
   Note: added after new annotation (PR #142) | model.S(601,3660) curated (PR #222)